guanosine nucleotides degradation II in Stanieria cyanosphaera
Subsystem of Stanieria-Cyanosphaera (paromita98/RECONSTRUCTION-OF-GENOME-SCALE-METABOLIC-MODEL), a genome-scale metabolic model of Stanieria cyanosphaera. It holds 27 reactions and 2 genes.

- H2O + AMP -> Phosphate + Adenosine in the cytosol. Adenosine 5'-monophosphate phosphohydrolase (EC 3.1.3.5), encoded by NC_019748_1_436623_435844. KEGG R00183; MetaNetX MNXR102037.
- H2O + Adenosine -> Adenine + D-Ribose in the cytosol. Adenosine ribohydrolase (EC 3.2.2.1), encoded by NC_019748_1_3465368_3464475. KEGG R01245; MetaNetX MNXR95459.
- H2O + Xanthosine <-> D-Ribose + XAN in the cytosol. Xanthosine ribohydrolase (EC 3.2.2.1), encoded by NC_019748_1_3465368_3464475. KEGG R02143; MetaNetX MNXR105245.
- H2O + Nebularine <-> D-Ribose + Purine in the cytosol. N-D-ribosylpurine ribohydrolase (EC 3.2.2.1), encoded by NC_019748_1_3465368_3464475. KEGG R02341; MetaNetX MNXR107451.
- H2O + Nebularine <-> Purine + beta-D-Ribofuranose in the cytosol. N-D-ribosylpurine ribohydrolase (EC 3.2.2.1), encoded by NC_019748_1_3465368_3464475.
- H2O + Adenosine <-> Adenine + beta-D-Ribofuranose in the cytosol. Adenosine ribohydrolase (EC 3.2.2.1), encoded by NC_019748_1_3465368_3464475.
- H2O + Guanosine <-> Guanine + beta-D-Ribofuranose in the cytosol. Guanosine ribohydrolase (EC 3.2.2.1), encoded by NC_019748_1_3465368_3464475.
- H2O + Inosine <-> HYXN + beta-D-Ribofuranose in the cytosol. Inosine ribohydrolase (EC 3.2.2.1), encoded by NC_019748_1_3465368_3464475.
- H2O + Xanthosine <-> XAN + beta-D-Ribofuranose in the cytosol. Xanthosine ribohydrolase (EC 3.2.2.1), encoded by NC_019748_1_3465368_3464475.
- H2O + CMP -> Phosphate + Cytidine in the cytosol. Cytidine-5'-monophosphate phosphohydrolase (EC 3.1.3.5), encoded by NC_019748_1_436623_435844. KEGG R00511; MetaNetX MNXR102034.
- H2O + UMP -> Phosphate + Uridine in the cytosol. Uridine 5'-monophosphate phosphohydrolase (EC 3.1.3.5), encoded by NC_019748_1_436623_435844. KEGG R00963; MetaNetX MNXR102032.
- H2O + IMP -> Phosphate + Inosine in the cytosol. Inosine 5'-monophosphate phosphohydrolase (EC 3.1.3.5), encoded by NC_019748_1_436623_435844. KEGG R01126; MetaNetX MNXR102030.
- H2O + Inosine -> D-Ribose + HYXN in the cytosol. Inosine ribohydrolase (EC 3.2.2.1), encoded by NC_019748_1_3465368_3464475. KEGG R01770; MetaNetX MNXR100844.
- H2O + GMP -> Phosphate + Guanosine in the cytosol. Guanosine 5'-monophosphate phosphohydrolase (EC 3.1.3.5), encoded by NC_019748_1_436623_435844. KEGG R01227; MetaNetX MNXR100381.
- H2O + Guanosine -> D-Ribose + Guanine in the cytosol. Guanosine ribohydrolase (EC 3.2.2.1), encoded by NC_019748_1_3465368_3464475. KEGG R01677; MetaNetX MNXR100392.
- H2O + dTMP -> Phosphate + Thymidine in the cytosol. Thymidylate 5'-phosphohydrolase (EC 3.1.3.5), encoded by NC_019748_1_436623_435844. KEGG R01569; MetaNetX MNXR102035.
- H2O + dCMP -> Phosphate + Deoxycytidine in the cytosol. 2'-Deoxycytidine 5'-monophosphate phosphohydrolase (EC 3.1.3.5), encoded by NC_019748_1_436623_435844. KEGG R01664; MetaNetX MNXR102033.
- H2O + dGMP -> Phosphate + Deoxyguanosine in the cytosol. 2'-Deoxyguanosine 5'-monophosphate phosphohydrolase (EC 3.1.3.5), encoded by NC_019748_1_436623_435844. KEGG R01968; MetaNetX MNXR102038.
- H2O + dAMP -> Phosphate + Deoxyadenosine in the cytosol. 2'-Deoxyadenosine 5'-monophosphate phosphohydrolase (EC 3.1.3.5), encoded by NC_019748_1_436623_435844. KEGG R02088; MetaNetX MNXR102036.
- H2O + dUMP -> Phosphate + Deoxyuridine in the cytosol. 2'-Deoxyuridine 5'-monophosphate phosphohydrolase (EC 3.1.3.5), encoded by NC_019748_1_436623_435844. KEGG R02102; MetaNetX MNXR102028.
- H2O + Nicotinamide ribonucleotide -> Phosphate + N-Ribosylnicotinamide in the cytosol. Nicotinamide ribonucleotide phosphohydrolase (EC 3.1.3.5), encoded by NC_019748_1_436623_435844. KEGG R02323; MetaNetX MNXR101970.
- H2O + N-Ribosylnicotinamide -> H+ + D-Ribose + Nicotinamide in the cytosol. N-Ribosylnicotinamide ribohydrolase (EC 3.2.2.1), encoded by NC_019748_1_3465368_3464475. KEGG R01273; MetaNetX MNXR106899.
- H2O + N-Ribosylnicotinamide -> H+ + Nicotinamide + beta-D-Ribofuranose in the cytosol. N-ribosylnicotinamide ribohydrolase (EC 3.2.2.1), encoded by NC_019748_1_3465368_3464475.
- H2O + XMP -> Phosphate + Xanthosine in the cytosol. Xanthosine 5'-phosphate phosphohydrolase (EC 3.1.3.5), encoded by NC_019748_1_436623_435844. KEGG R02719; MetaNetX MNXR102029.
- H2O + Nicotinate ribonucleotide -> Phosphate + Nicotinate D-ribonucleoside in the cytosol. Nicotinate D-ribonucleotide phosphohydrolase (EC 3.1.3.5), encoded by NC_019748_1_436623_435844. KEGG R03346; MetaNetX MNXR102027.
- H2O + 5'-Ribonucleotide -> Phosphate + H+ + Ribonucleoside in the cytosol. 5'-ribonucleotide phosphohydrolase (EC 3.1.3.5), encoded by NC_019748_1_436623_435844. KEGG R07297; MetaNetX MNXR110972.
- H2O + dIMP -> Phosphate + Deoxyinosine in the cytosol. 5'-nucleotidase (dIMP) (EC 3.1.3.5), encoded by NC_019748_1_436623_435844.

Genes: NC_019748_1_436623_435844, NC_019748_1_3465368_3464475